Path2Models BMID000000142446: Selenocompound metabolism
Organism: Corynebacterium pseudotuberculosis Cp162
6 reactions and 4 genes.
The model assigns no subsystems; reactions are grouped by the KEGG pathway of their KEGG reaction, so a group may be only a fragment of its pathway. Arrows are two-way because the pipeline did not curate directions.

1. Hydrogen selenide:NADP+ oxidoreductase, EC 1.8.1.2, 1.8.1.9
   2 H(+) + 3 H2O + 3 NADP(+) + hydrogen selenide ⇌ 5 H(+) + selenous acid + 3 NADPH  (intracellular)
   Genes: Cp162_2080

2. Selenomethionine:tRNAMet ligase (AMP-forming), EC 6.1.1.10
   diphosphate(3-) + AMP + Sem-tRNA(Met) ⇌ L-selenomethionine + ATP + tRNA(Met)  (intracellular)
   Genes: Cp162_0675

3. 5-methyltetrahydropteroyltri-L-glutamate:L-selenohomocysteine Se-methyltransferase, EC 2.1.1.13, 2.1.1.14
   5 H(+) + L-selenomethionine + tetrahydropteroyltri-L-glutamate(4-) ⇌ 5 H(+) + selenohomocysteine + 5-methyltetrahydropteroyltri-L-glutamate(4-)  (intracellular)
   Genes: Cp162_1046

4. L-selenocysteine selenide-lyase (L-alanine-forming), EC 4.4.1.16
   H(+) + L-alanine zwitterion + an oxidized electron acceptor + hydrogen selenide ⇌ AH2 + L-selenocysteine zwitterion  (intracellular)
   Genes: Cp162_1085

5. Se-methyl-L-selenocysteine methaneselenol-lyase (deaminating; pyruvate-forming), EC 4.4.1.16
   H2O + Se-methyl-L-selenocysteine zwitterion ⇌ NH4(+) + pyruvate + methylselenol  (intracellular)
   Genes: Cp162_1085

6. methaneselenol:NADP+ oxidoreductase, EC 1.8.1.9
   2 H2O + 2 NADP(+) + methylselenol ⇌ 2 H(+) + Methylselenic acid + 2 NADPH  (intracellular)
   Genes: Cp162_2080

Genes: Cp162_2080, Cp162_0675, Cp162_1085, Cp162_1046